One subsystem of 56425.4 (emmamglass/ProbioticsAndWomensHealth), a genome-scale metabolic model of Mycobacterium bohemicum: 6 reactions and 1 gene.
The model file names no subsystems; reactions are grouped by the subsystem or pathway that their identifiers have in BiGG, VMH, KEGG or MetaCyc, so a group may be only a fragment of its pathway.
Gene identifiers with a prefix, such as mmal:CKJ54_17320, appear to be sequence matches in KEGG and can belong to other species.

reaction | equation | compartment | EC | gene rule | PMID
2-(2'-methylthio)ethylmalate hydroxymutase | 2-(2'-Methylthio)ethylmalate <-> 3-(2'-Methylthio)ethylmalate | cytosol | 5.4.4.- | mmal:CKJ54_17320 | -
2-(3'-methylthio)heptylmalate hydroxymutase | 2-(7'-Methylthio)heptylmalate <-> 3-(7'-Methylthio)heptylmalate | cytosol | 5.4.4.- | mmal:CKJ54_17320 | -
2-(3'-methylthio)butylmalate hydroxymutase | 2-(4'-Methylthio)butylmalate <-> 3-(4'-Methylthio)butylmalate | cytosol | 5.4.4.- | mmal:CKJ54_17320 | -
2-(3'-methylthio)pentylmalate hydroxymutase | 2-(5'-Methylthio)pentylmalate <-> 3-(5'-Methylthio)pentylmalate | cytosol | 5.4.4.- | mmal:CKJ54_17320 | -
2-(3'-methylthio)hexylmalate hydroxymutase | 2-(6'-Methylthio)hexylmalate <-> 3-(6'-Methylthio)hexylmalate | cytosol | 5.4.4.- | mmal:CKJ54_17320 | -
2-(3'-methylthio)propylmalate hydroxymutase | 2-(3'-Methylthio)propylmalate <-> 3-(3'-Methylthio)propylmalate | cytosol | 5.4.4.- | mmal:CKJ54_17320 | -

Subsystem: Glucosinolate biosynthesis